formylTHFbiosynthesisII in an organism or community that the file does not name
Subsystem of PlantCoreMetabolism v2.0.0 (ljs1002/A-role-for-fermentation-in-aerobic-conditions-as-revealed-by-computational-analysis), a genome-scale metabolic model of an organism or community that the file does not name. It holds 12 reactions.

1. HOMOCYSMETB12-RXN:5-methyltetrahydrofolate--homocysteine S-methyltransferase, EC 2.1.1.13
   5-METHYL-THF + HOMO-CYS → L-Methionine + Tetrahydrofolate  (plastid)

2. FORMATETHFLIG-RXN:Formate--tetrahydrofolate ligase, EC 6.3.4.3
   0.1 aATP + Tetrahydrofolate + 0.9 ATP + Formate + 0.4 H+ → 10-FORMYL-THF + 0.2 aADP + Pi + 0.8 ADP  (plastid)

3. GLYOHMETRANS-RXN:NIL, EC 2.1.2.1
   Tetrahydrofolate + L-Serine ⇌ Glycine + H2O + METHYLENE-THF  (plastid)

4. HOMOCYSMETB12-RXN:5-methyltetrahydrofolate--homocysteine S-methyltransferase, EC 2.1.1.13
   5-METHYL-THF + HOMO-CYS → Tetrahydrofolate + L-Methionine  (cytoplasm)

5. GLYOHMETRANS-RXN:NIL, EC 2.1.2.1
   L-Serine + Tetrahydrofolate ⇌ Glycine + H2O + METHYLENE-THF  (cytoplasm)

6. 1.5.1.20-RXN:Methylenetetrahydrofolate reductase (NADPH)
   NADH + H+ + METHYLENE-THF → 5-METHYL-THF + NAD  (cytoplasm)

7. METHYLENETHFDEHYDROG-NADP-RXN:Methylenetetrahydrofolate dehydrogenase (NADP+), EC 1.5.1.5
   NADP + METHYLENE-THF → 5-10-METHENYL-THF + NADPH  (cytoplasm)

8. METHENYLTHFCYCLOHYDRO-RXN:Methenyltetrahydrofolate cyclohydrolase, EC 3.5.4.9
   5-10-METHENYL-THF + H2O → 10-FORMYL-THF + H+  (cytoplasm)

9. DIHYDROFOLATEREDUCT-RXN:Dihydrofolate reductase, EC 1.5.1.3
   H+ + Dihydrofolate + NADPH → Tetrahydrofolate + NADP  (mitochondrion)

10. GLYOHMETRANS-RXN:NIL, EC 2.1.2.1
   L-Serine + Tetrahydrofolate ⇌ H2O + METHYLENE-THF + Glycine  (mitochondrion)

11. GCVMULTI-RXN:NIL
   Glycine + NAD + Tetrahydrofolate → CARBON-DIOXIDE + METHYLENE-THF + NADH + NH3  (mitochondrion)

12. THYMIDYLATESYN-RXN:Thymidylate synthase, EC 2.1.1.45
   METHYLENE-THF + dUMP → dTMP + Dihydrofolate  (mitochondrion)